# Nitrogen cycle - Bordetella parapertussis 12822
KEGG pathway bpa01310
Organism: Bordetella parapertussis 12822 (Prokaryotes > Bacteria > Betaproteobacteria > Bordetella)
Genes are placed on KEGG's reference pathway by orthology. The organism may not use every step.
Class: Pathway map

Dissimilatory nitrate reduction, nitrate => ammonia (module M00530, partly present)
(1) Nitrate => Nitrite. Nitrite + Acceptor + H2O <=> Nitrate + Reduced acceptor (R00798, EC 1.7.99.-). Catalysed by nitrate reductase (cytochrome): napA (BPP2702); nitrate reductase (cytochrome), electron transfer subunit: napB (BPP2701). Alternatively: 2 Ferrocytochrome + Nitrate <=> 2 Ferricytochrome + Nitrite + H2O (R03071, EC 1.9.6.1). Catalysed by nitrate reductase (cytochrome): napA.
(2) Nitrite => Ammonia. Reaction R00787 or R05712. No gene is listed for this step.
